bin_010 (David-Lee86/min-com-choc): S-adenosyl-L-methionine cycle II
Organism: an organism or community that the file does not name
3 reactions and 4 genes.

1. S-Adenosyl-L-homocysteine hydrolase (ADENOSYLHOMOCYSTEINASE-RXN)
   S-adenosyl-L-homocysteine + H2O => L-homocysteine + adenosine  (cytosol)
   Genes: (bin_010_contig13_264658_265416_-) or (bin_010_contig13_265434_265790_-) or (bin_010_contig13_265787_265945_-)

2. 5-methyltetrahydropteroyltri-L-glutamate:L-homocysteine S-methyltransferase (HOMOCYSMET-RXN)
   5-methyltetrahydropteroyl tri-L-glutamate + L-homocysteine => tetrahydropteroyl tri-L-glutamate + L-methionine  (cytosol)

3. ATP:L-methione S-adenosyltransferase (S-ADENMETSYN-RXN)
   ATP + L-methionine + H2O => S-adenosyl-L-methionine + phosphate + diphosphate  (cytosol)
   Genes: bin_010_contig21_114688_115995_+

Genes: bin_010_contig21_114688_115995_+, bin_010_contig13_264658_265416_-, bin_010_contig13_265434_265790_-, bin_010_contig13_265787_265945_-